Transport, Inner Membrane in Clostridium botulinum B str. Eklund 17B (NRP)
Subsystem of KBase model GCF_000020165.1, a genome-scale metabolic model of Clostridium botulinum B str. Eklund 17B (NRP). It holds 41 reactions and 63 genes.
The model file names no subsystems; reactions are grouped by the subsystem or pathway that their identifiers have in BiGG, VMH, KEGG or MetaCyc, so a group may be only a fragment of its pathway.

reaction | equation | compartment | EC | gene rule | PMID
rxn05162_c0: D-galactose transport via ABC system | H2O [cytosol] + ATP [cytosol] + Galactose [extracellular space] -> ADP [cytosol] + Phosphate [cytosol] + H+ [cytosol] + Galactose [cytosol] | several | - | CLL_RS30090 and CLL_RS29725 | -
rxn10147_c0: Cob(1)alamin transport via ABC system | H2O [cytosol] + ATP [cytosol] + Cbl [extracellular space] -> ADP [cytosol] + Phosphate [cytosol] + H+ [cytosol] + Cbl [cytosol] | several | 3.6.3.33 | CLL_RS20700 and CLL_RS24385 and CLL_RS20705 and CLL_RS24375 and CLL_RS24380 and CLL_RS24730 and CLL_RS24725 | -
rxn10148_c0: Lysine/Cadaverine antiporter | L-Lysine [extracellular space] + H+ [extracellular space] + Cadaverine [cytosol] <-> L-Lysine [cytosol] + H+ [cytosol] + Cadaverine [extracellular space] | several | - | CLL_RS28715 | -
rxn05569_c0: D-glucosamine transport via PEP:Pyr PTS | Phosphoenolpyruvate [cytosol] + GLUM [extracellular space] <-> Pyruvate [cytosol] + D-Glucosamine phosphate [cytosol] | several | - | CLL_RS18985 | -
rxn05560_c0: D-fructose transport via PEP:Pyr PTS | Phosphoenolpyruvate [cytosol] + D-Fructose [extracellular space] <-> Pyruvate [cytosol] + D-fructose-1-phosphate [cytosol] | several | - | CLL_RS18985 and CLL_RS28620 | -
rxn05617_c0: mannitol transport via PEP:Pyr PTS | Phosphoenolpyruvate [cytosol] + D-Mannitol [extracellular space] <-> Pyruvate [cytosol] + D-mannitol-1-phosphate [cytosol] | several | - | CLL_RS18985 | -
rxn05607_c0: maltose transport via PEP:Pyr PTS | Phosphoenolpyruvate [cytosol] + Maltose [extracellular space] <-> Pyruvate [cytosol] + maltose-6-phosphate [cytosol] | several | - | CLL_RS18985 and CLL_RS19205 | -
rxn05655_c0: sucrose transport via PEP:Pyr PTS | Phosphoenolpyruvate [cytosol] + Sucrose [extracellular space] <-> Pyruvate [cytosol] + 6-Phosphosucrose [cytosol] | several | - | CLL_RS18985 and CLL_RS32240 and CLL_RS34190 | -
rxn05567_c0: Galactitol transport via PEP:Pyr PTS | Phosphoenolpyruvate [cytosol] + Dulcose [extracellular space] <-> Pyruvate [cytosol] + Galactitol 1-phosphate [cytosol] | several | - | CLL_RS18985 | -
rxn05485_c0: N-Acetyl-D-glucosamine transport via PEP:Pyr PTS | Phosphoenolpyruvate [cytosol] + N-Acetyl-D-glucosamine [extracellular space] <-> Pyruvate [cytosol] + N-Acetyl-D-glucosamine 6-phosphate [cytosol] | several | - | CLL_RS18985 and CLL_RS34015 | -
rxn05501_c0: arbutin transport via PEP:Pyr PTS | Phosphoenolpyruvate [cytosol] + Ursin [extracellular space] <-> Pyruvate [cytosol] + Arbutin-6P [cytosol] | several | - | CLL_RS18985 and CLL_RS24935 | -
rxn10184_c0: D-sorbitol transport via PEP:Pyr PTS | Phosphoenolpyruvate [cytosol] + Sorbitol [extracellular space] <-> Pyruvate [cytosol] + Sorbitol 6-phosphate [cytosol] | several | - | CLL_RS18985 and CLL_RS19520 | -
rxn05610_c0: D-mannose transport via PEP:Pyr PTS | Phosphoenolpyruvate [cytosol] + D-Mannose [extracellular space] <-> Pyruvate [cytosol] + D-mannose-6-phosphate [cytosol] | several | - | (CLL_RS24245 and CLL_RS32595 and CLL_RS33690) or (CLL_RS18985 and CLL_RS33705 and CLL_RS33695 and CLL_RS24235 and CLL_RS33700 and CLL_RS24240) | -
rxn05226_c0: D-glucose transport via PEP:Pyr PTS | D-Glucose [extracellular space] + Phosphoenolpyruvate [cytosol] <-> Pyruvate [cytosol] + D-glucose-6-phosphate [cytosol] | several | - | CLL_RS34010 or (CLL_RS18985 and CLL_RS34010) or CLL_RS19205 | -
rxn02005_c0: trehalose transport via PEP:Pyr PTS | Phosphoenolpyruvate [cytosol] + TRHL [extracellular space] <-> Pyruvate [cytosol] + Trehalose 6-phosphate [cytosol] | several | - | CLL_RS18985 and CLL_RS26385 | -
rxn05158_c0: ATP phosphohydrolase (glycerol-3-phosphate-importing) | H2O [cytosol] + ATP [cytosol] + Glycerol-3-phosphate [extracellular space] -> ADP [cytosol] + Phosphate [cytosol] + H+ [cytosol] + Glycerol-3-phosphate [cytosol] | several | 3.6.3.20, 7.6.2.j | CLL_RS32885 | -
rxn05298_c0: Na+/glutamate symport | L-Glutamate [extracellular space] + Na+ [extracellular space] <-> L-Glutamate [cytosol] + Na+ [cytosol] | several | - | (CLL_RS30075 and CLL_RS22875) or (CLL_RS25170 and CLL_RS25975) | -
rxn05571_c0: D-gluconate transport via proton symport, reversible | H+ [extracellular space] + GLCN [extracellular space] <-> H+ [cytosol] + GLCN [cytosol] | several | - | CLL_RS23955 | -
rxn10131_c0: arginine/ornithine antiporter | L-Arginine [extracellular space] + Ornithine [cytosol] <-> L-Arginine [cytosol] + Ornithine [extracellular space] | several | - | CLL_RS25675 and CLL_RS21350 | -
rxn05219_c0: nonpolar-amino-acid-transporting ATPase | H2O [cytosol] + ATP [cytosol] + L-Methionine [extracellular space] -> ADP [cytosol] + Phosphate [cytosol] + L-Methionine [cytosol] + H+ [cytosol] | several | 3.6.3.22 | CLL_RS21190 and CLL_RS21185 | -
rxn05159_c0: choline transport via ABC system | H2O [cytosol] + ATP [cytosol] + Choline [extracellular space] -> ADP [cytosol] + Phosphate [cytosol] + H+ [cytosol] + Choline [cytosol] | several | - | CLL_RS31610 | -
rxn05552_c0: ethanesulfonate transport via ABC system | H2O [cytosol] + ATP [cytosol] + ethanesulfonate [extracellular space] -> ADP [cytosol] + Phosphate [cytosol] + H+ [cytosol] + ethanesulfonate [cytosol] | several | - | CLL_RS29790 | -
rxn05172_c0: ATP phosphohydrolase (taurine-importing) | H2O [cytosol] + ATP [cytosol] + Taurine [extracellular space] -> ADP [cytosol] + Phosphate [cytosol] + H+ [cytosol] + Taurine [cytosol] | several | 3.6.3.36, 3.A.1.17.- | CLL_RS29790 or CLL_RS29800 | -
rxn05175_c0: spermidine transport via ABC system | H2O [cytosol] + ATP [cytosol] + Spermidine [extracellular space] -> ADP [cytosol] + Phosphate [cytosol] + H+ [cytosol] + Spermidine [cytosol] | several | 3.6.3.31 | CLL_RS22405 and CLL_RS22395 and CLL_RS22400 and CLL_RS22390 | -
rxn05183_c0: D-methionine transport via ABC system | H2O [cytosol] + ATP [cytosol] + D-Methionine [extracellular space] -> ADP [cytosol] + Phosphate [cytosol] + H+ [cytosol] + D-Methionine [cytosol] | several | 7.4.2.j | CLL_RS21190 and CLL_RS21185 | -
rxn05163_c0: putrescine transport via ABC system | H2O [cytosol] + ATP [cytosol] + Putrescine [extracellular space] -> ADP [cytosol] + Phosphate [cytosol] + H+ [cytosol] + Putrescine [cytosol] | several | 3.6.3.31 | CLL_RS22405 and CLL_RS22395 and CLL_RS22390 and CLL_RS22400 | -
rxn05173_c0: L-arabinose transport via ABC system | H2O [cytosol] + ATP [cytosol] + L-Arabinose [extracellular space] -> ADP [cytosol] + Phosphate [cytosol] + H+ [cytosol] + L-Arabinose [cytosol] | several | - | (CLL_RS27520 and CLL_RS18250 and CLL_RS18240 and CLL_RS27525 and CLL_RS18245) or CLL_RS22300 | -
rxn05608_c0: ATP phosphohydrolase (disaccharide-importing) | H2O [cytosol] + ATP [cytosol] + Amylotriose [extracellular space] -> ADP [cytosol] + Phosphate [cytosol] + H+ [cytosol] + Amylotriose [cytosol] | several | 3.6.3.18 | CLL_RS27325 and CLL_RS30340 and CLL_RS27335 and CLL_RS27330 and CLL_RS30335 | -
rxn05170_c0: Maltose-ABC transport | H2O [cytosol] + ATP [cytosol] + Maltose [extracellular space] -> ADP [cytosol] + Phosphate [cytosol] + H+ [cytosol] + Maltose [cytosol] | several | 3.6.3.18, 3.6.3.19, 3.A.1.1.- | (CLL_RS27520 and CLL_RS18250 and CLL_RS18240 and CLL_RS27525 and CLL_RS18245) or CLL_RS22300 or (CLL_RS30340 and CLL_RS27325 and CLL_RS27335 and CLL_RS27330 and CLL_RS30335) | -
rxn05594_c0: Isethionate transport via ABC system | H2O [cytosol] + ATP [cytosol] + Isethionate [extracellular space] -> ADP [cytosol] + Phosphate [cytosol] + H+ [cytosol] + Isethionate [cytosol] | several | - | CLL_RS29790 | -
rxn05512_c0: butanesulfonate transport via ABC system | H2O [cytosol] + ATP [cytosol] + butanesulfonate [extracellular space] -> ADP [cytosol] + Phosphate [cytosol] + H+ [cytosol] + butanesulfonate [cytosol] | several | - | CLL_RS29790 | -
rxn05181_c0: Glycine betaine transport via ABC system | H2O [cytosol] + ATP [cytosol] + BET [extracellular space] -> ADP [cytosol] + Phosphate [cytosol] + H+ [cytosol] + BET [cytosol] | several | 3.A.1.12.- | CLL_RS24485 | -
rxn05559_c0: formate transport in via proton symport | Formate [extracellular space] + H+ [extracellular space] <-> Formate [cytosol] + H+ [cytosol] | several | - | CLL_RS19265 | -
rxn05165_c0: nonpolar-amino-acid-transporting ATPase | H2O [cytosol] + ATP [cytosol] + L-Proline [extracellular space] -> ADP [cytosol] + Phosphate [cytosol] + H+ [cytosol] + L-Proline [cytosol] | several | 3.6.3.22 | CLL_RS24485 | -
rxn05160_c0: monosaccharide-transporting ATPase | H2O [cytosol] + ATP [cytosol] + D-Ribose [extracellular space] -> ADP [cytosol] + Phosphate [cytosol] + H+ [cytosol] + D-Ribose [cytosol] | several | 3.6.3.17 | CLL_RS24995 and CLL_RS24990 and CLL_RS24980 and CLL_RS24985 | -
rxn05656_c0: sulfoacetate transport via ABC system | H2O [cytosol] + ATP [cytosol] + Sulfoacetate [extracellular space] -> ADP [cytosol] + Phosphate [cytosol] + H+ [cytosol] + Sulfoacetate [cytosol] | several | - | CLL_RS29790 | -
rxn10174_c0: maltohexaose transport via ABC system | H2O [cytosol] + ATP [cytosol] + Maltohexaose [extracellular space] -> ADP [cytosol] + Phosphate [cytosol] + H+ [cytosol] + Maltohexaose [cytosol] | several | - | (CLL_RS27335 and CLL_RS30335) or (CLL_RS27330 and CLL_RS30340) or CLL_RS27325 | -
rxn05621_c0: methanesulfonate transport via ABC system | H2O [cytosol] + ATP [cytosol] + methanesulfonate [extracellular space] -> ADP [cytosol] + Phosphate [cytosol] + H+ [cytosol] + methanesulfonate [cytosol] | several | - | CLL_RS29790 | -
rxn05155_c0: ATP phosphohydrolase (polar-amino-acid-importing) | H2O [cytosol] + ATP [cytosol] + L-Glutamine [extracellular space] -> ADP [cytosol] + Phosphate [cytosol] + L-Glutamine [cytosol] + H+ [cytosol] | several | 3.6.3.21, 7.4.2.1 | CLL_RS33310 | -
rxn05147_c0: D-Glucose-ABC transport | H2O [cytosol] + ATP [cytosol] + D-Glucose [extracellular space] -> ADP [cytosol] + Phosphate [cytosol] + D-Glucose [cytosol] + H+ [cytosol] | several | 7.5.2.- | (CLL_RS27520 and CLL_RS18250 and CLL_RS18240 and CLL_RS27525 and CLL_RS18245) or CLL_RS22300 | -
rxn05618_c0: manganese transport in via proton symport | Mn2+ [extracellular space] + H+ [extracellular space] -> Mn2+ [cytosol] + H+ [cytosol] | several | 2.A.55.-.- | - | -

Genes: CLL_RS30090, CLL_RS29725, CLL_RS20700, CLL_RS24385, CLL_RS20705, CLL_RS24375, CLL_RS24380, CLL_RS24730, CLL_RS24725, CLL_RS28715, CLL_RS18985, CLL_RS28620, CLL_RS32885, CLL_RS30075, CLL_RS22875, CLL_RS25170, CLL_RS25975, CLL_RS23955, CLL_RS25675, CLL_RS21350, CLL_RS19205, CLL_RS21190, CLL_RS21185, CLL_RS31610, CLL_RS32240, CLL_RS34190, CLL_RS29790, CLL_RS29800, CLL_RS22405, CLL_RS22395, CLL_RS22400, CLL_RS22390, CLL_RS34015, CLL_RS24935, CLL_RS27520, CLL_RS18250, CLL_RS18240, CLL_RS27525, CLL_RS18245, CLL_RS22300, CLL_RS27325, CLL_RS30340, CLL_RS27335, CLL_RS27330, CLL_RS30335, CLL_RS19520, CLL_RS24245, CLL_RS32595, CLL_RS33690, CLL_RS33705, CLL_RS33695, CLL_RS24235, CLL_RS33700, CLL_RS24240, CLL_RS24485, CLL_RS19265, CLL_RS34010, CLL_RS26385, CLL_RS24995, CLL_RS24990, CLL_RS24980, CLL_RS24985, CLL_RS33310